Propanoate metabolism in Bacteroides fluxus (metagenomic species pangenome msp_0336)
Subsystem of Gut microbiome atlas model msp_0336, a genome-scale metabolic model of Bacteroides fluxus (metagenomic species pangenome msp_0336). It holds 11 reactions.
The model file names no subsystems; reactions are grouped by the subsystem or pathway that their identifiers have in BiGG, VMH, KEGG or MetaCyc, so a group may be only a fragment of its pathway.

1. Malonyl-CoA:pyruvate carboxyltransferase (rxn00258), EC 2.1.3.1
   Pyruvate + Malonyl-CoA ⇌ Acetyl-CoA + Oxaloacetate  (cytosol)

2. Acetoacetyl-CoA:acetate CoA-transferase (rxn00990), EC 2.8.3.8
   Acetate + Acetoacetyl-CoA ⇌ Acetyl-CoA + Acetoacetate  (cytosol)

3. Propinol adenylate:CoA ligase (AMP-forming) (rxn00675), EC 6.2.1.1, 6.2.1.17
   CoA + Propionyladenylate → AMP + Propionyl-CoA  (cytosol)

4. acetyl-CoA:phosphate acetyltransferase (rxn00670), EC 2.3.1.8
   Phosphate + H+ + Propionyl-CoA ⇌ CoA + Propionyl phosphate  (cytosol)

5. ATP:acetate phosphotransferase (rxn00985), EC 2.7.2.1, 2.7.2.15
   ADP + Propionyl phosphate → ATP + H+ + Propionate  (cytosol)

6. Propanoyl-CoA:(acceptor) 2,3-oxidoreductase (rxn06691), EC 1.3.99.3
   Propionyl-CoA + Electron-transferring flavoprotein ⇌ Acrylyl-CoA + Reduced electron-transferring flavoprotein  (cytosol)

7. 2-oxobutanoate:ferredoxin 2-oxidoreductase (CoA-propanoylating) (rxn14178), EC 1.2.7.1, 1.2.7.2
   CoA + 2-Oxobutyrate + 2 Oxidizedferredoxin ⇌ CO2 + 2 H+ + Propionyl-CoA + 2 Reducedferredoxin  (cytosol)

8. Glycerone-phosphate phospho-lyase (rxn00748), EC 4.2.3.3
   Glycerone-phosphate → Phosphate + H+ + 2-Oxopropanal  (cytosol)

9. Propanoate:CoA ligase (AMP-forming) (rxn00986), EC 6.2.1.1, 6.2.1.17
   PPi + Propionyladenylate → ATP + H+ + Propionate  (cytosol)

10. Propane-1,2-diol:NAD+ oxidoreductase (rxn01615), EC 1.1.1.77
   NADH + H+ + L-Lactaldehyde → NAD + 1,2-Propanediol  (cytosol)

11. Acetyl-CoA:formate C-acetyltransferase (rxn04794), EC 2.3.1.54
   CoA + 2-Oxobutyrate → Formate + Propionyl-CoA  (cytosol)